MegaModel for ASV00001 from 2 GCFs (ModelSEED/ProjectNotebooks), a genome-scale metabolic model of an organism or community that the file does not name: subsystems with one or two reactions
The model file names no subsystems; reactions are grouped by the subsystem or pathway that their identifiers have in BiGG, VMH, KEGG or MetaCyc, so a group may be only a fragment of its pathway.

1. L,L-diaminopimelate aminotransferase, EC 2.6.1.83
   LL-2,6-Diaminoheptanedioate + 2-Oxoglutarate ⇌ L-glutamate + Water + 2,3,4,5-Tetrahydrodipicolinate + proton  (cytosol)
   Genes: A4V09_RS20455
2. L-2-Amino-6-oxopimelate conversion to 2,3,4,5-Tetrahydrodipicolinate (spontaneous)
   L-2-Amino-6-oxopimelate → Water + proton + 2,3,4,5-Tetrahydrodipicolinate  (cytosol)
Subsystem: Lysine metabolism

1. 4-Nitrophenyl phosphate phosphohydrolase, EC 3.1.3.1, 3.1.3.2, 3.1.3.41
   4-nitrophenyl phosphate(2-) + Water → 4-Hydroxynitrobenzene, p-Nitrophenol + proton + hydrogenphosphate  (cytosol)
   Genes: A4V09_RS17135
Subsystem: Aminobenzoate degradation

1. 5aizc decarboxylase, EC 4.1.1.21
   5-amino-1-(5-phospho-D-ribosyl)imidazole-4-carboxylate + proton → 5-amino-1-(5-phospho-D-ribosyl)imidazole + Carbon dioxide  (cytosol)
   Genes: (A4V09_RS11150 and unknown gene) or A4V09_RS11150
2. Xanthine:NAD+ Oxidoreductase, EC 1.17.1.4
   Water + Nicotinamide adenine dinucleotide + Xanthine → Urate + proton + Nicotinamide adenine dinucleotide - reduced  (cytosol)
   Genes: (A4V09_RS08080 or A4V09_RS22165 or A4V09_RS12625 or A4V09_RS03660 or A4V09_RS10735) and (A4V09_RS10730 or A4V09_RS08090 or A4V09_RS16475 or A4V09_RS03655) and (A4V09_RS12625 or A4V09_RS08085 or A4V09_RS10725 or A4V09_RS03650 or A4V09_RS22165)
Subsystem: Purine catabolism

1. Salicin 6 phosphate glucohydrolase, EC 3.2.1.86
   Water + Salicin 6-phosphate → beta-D-glucose 6-phosphate + 2-(Hydroxymethyl)phenol  (cytosol)
   Genes: A4V09_RS21025
2. pyruvatethiamin diphosphate acetaldehydetransferase, EC 2.2.1.6
   proton + Pyruvate + Thiamine diphosphate → Carbon dioxide + Hydroxy ethyl Thiamin diphosphate  (cytosol)
   Genes: (A4V09_RS13390 or A4V09_RS04220) and (A4V09_RS13395 or A4V09_RS08650)
Subsystem: Energy Production and Conversion

1. Acetoacetyl Coenzyme A:Acetate Coa-Transferase, EC 6.2.1.16
   Acetoacetate + ATP + Coenzyme A → Acetoacetyl-CoA + AMP + Diphosphate  (cytosol)
   Genes: (A4V09_RS07250 or A4V09_RS13960) and unknown gene
Subsystem: Propanoate metabolism

1. 4-Aminobutyraldehyde:nad[c]+ oxidoreductase, EC 1.2.1.3
   4-Aminobutanal + Water + Nicotinamide adenine dinucleotide phosphate ⇌ 4-Aminobutanoate + 2 proton + Nicotinamide adenine dinucleotide phosphate - reduced  (cytosol)
   Genes: A4V09_RS10145 or A4V09_RS19270
2. Beta-Aminopropion Aldehyde:NAD+ Oxidoreductase
   beta-Aminopropion aldehyde + Water + Nicotinamide adenine dinucleotide → beta-alanine + 2 proton + Nicotinamide adenine dinucleotide - reduced  (cytosol)
   Genes: A4V09_RS19270 or A4V09_RS10145
Subsystem: beta-Alanine metabolism

1. Acetylornithine deacetylase, reversible, EC 3.5.1.14, 3.5.1.16
   N(2)-acetyl-L-ornithine + Water ⇌ Ornithine + Acetate  (cytosol)
   Genes: A4V09_RS12645 or A4V09_RS18260
Subsystem: UREA CYCLE

1. acylphosphatase (2), EC 3.6.1.7
   Acetyl phosphate + Water → Acetate + proton + hydrogenphosphate  (cytosol)
   Genes: A4V09_RS14875
Subsystem: Pyruvate Met

1. Adenosyl cobinamide kinase (GTP), EC 2.7.1.156
   Adenosyl cobinamide + GTP → GDP + Adenosyl cobinamide phosphate + proton  (cytosol)
   Genes: A4V09_RS05655
2. threonine-phosphate decarboxylase, EC 4.1.1.81
   L-Threonine O-3-phosphate + proton → D-1-Aminopropan-2-ol O-phosphate + Carbon dioxide  (cytosol)
   Genes: A4V09_RS05680
Subsystem: Vitamin B12 metabolism

1. 2 aminoethylphosphonate pyruvate transaminase, EC 2.6.1.37
   (2-Aminoethyl)phosphonate + Pyruvate → L-alanine + Phosphonoacetaldehyde  (cytosol)
   Genes: A4V09_RS20570
Subsystem: Phosphonate and phosphinate metabolism

1. Hexosaminidase, EC 3.2.1.52
   N,N-diacetylchitobiose + Water ⇌ 2 N-acetyl-D-glucosamine  (cytosol)
   Genes: A4V09_RS18090
2. UDP-N-Acetylglucosamine 4-Epimerase, EC 5.1.3.7
   UDP-N-acetyl-alpha-D-glucosamine(2-) ⇌ UDP-N-acetyl-D-galactosamine(2-)  (cytosol)
   Genes: A4V09_RS01915 or A4V09_RS00905
Subsystem: Aminosugars metabolism

1. 4-amino-5-hydroxymethyl-2-methylpyrimidine synthetase
   5-amino-1-(5-phospho-D-ribosyl)imidazole + Water → 4-Amino-5-hydroxymethyl-2-methylpyrimidine + glycolaldehyde + 0.5 O2 + hydrogenphosphate  (cytosol)
   Genes: A4V09_RS21250
2. Thiamin Pyrophosphokinase (Ec 2.7.6.2)
   ATP + Thiamin → AMP + proton + Thiamine diphosphate  (cytosol)
   Genes: A4V09_RS02670
Subsystem: Thiamine metabolism

1. S-adenosylmethione:2-demthylmenaquinone methyltransferase (menaquinone 7), reversed, EC 2.1.1.163
   Menaquinone 7 + S-Adenosyl-L-homocysteine + proton → 2-Demethylmenaquinone 7 + S-Adenosyl-L-methionine  (cytosol)
Subsystem: Ubiquinone and other terpenoid-quinone biosynthesis

1. anthranilate synthase 2, EC 4.1.3.27
   chorismate + Ammonium → anthranilate + Water + proton + Pyruvate  (cytosol)
   Genes: A4V09_RS05930 and unknown gene
2. phosphoribosylanthranilate isomerase, EC 5.3.1.24
   N-(5-Phospho-D-ribosyl)anthranilate ⇌ 1-(2-Carboxyphenylamino)-1-deoxy-D-ribulose 5-phosphate  (cytosol)
   Genes: A4V09_RS05945
Subsystem: Phenylalanine, tyrosine and tryptophan biosynthesis

1. arabinotriose arabinosidase, EC 3.2.1.55
   Arabinotriose + 2 Water → 3 L-arabinose  (extracellular space)
   Genes: A4V09_RS23215 or A4V09_RS16505 or A4V09_RS16530 or A4V09_RS02810
2. a-galactosidase (stachyose), EC 3.2.1.22
   Stachyose + Water ⇌ D-Galactose + Raffinose  (cytosol)
   Genes: A4V09_RS19870 or A4V09_RS19770 or A4V09_RS19580 or A4V09_RS14785 or A4V09_RS07680 or A4V09_RS21440 or A4V09_RS19605
Subsystem: Plant polysaccharide degradation

1. Arginase, EC 3.5.3.1
   L-arginine + Water → Urea + Ornithine  (cytosol)
   Genes: A4V09_RS05860
Subsystem: Urea cycle/amino group metabolism

1. ATP synthase (four protons for one ATP), EC 3.6.3.14
   ADP [cytosol] + 4 proton [extracellular space] + hydrogenphosphate [cytosol] → ATP [cytosol] + Water [cytosol] + 3 proton [cytosol]
   Genes: (A4V09_RS15950 or A4V09_RS04800) and unknown genes and A4V09_RS08940 and unknown gene and A4V09_RS08935 and A4V09_RS08950 and unknown gene and A4V09_RS08945
Subsystem: Respiration

1. biotin-carboxyl-carrier-protein:carbon-dioxide ligase (ADP-forming)
   Holocarboxylase (biotin covalent bound to Lys residue of apoC) + ATP + Bicarbonate → ADP + Carboxybiotin-carboxyl-carrier protein + proton + hydrogenphosphate  (cytosol)
   Genes: (A4V09_RS19335 or A4V09_RS15030) and A4V09_RS03575 and unknown gene and A4V09_RS03585
Subsystem: Biotin metabolism

1. Butyrate kinase, reversible, EC 2.7.2.7
   Butyrate + ATP ⇌ Butanoyl phosphate + ADP  (cytosol)
   Genes: A4V09_RS17695
Subsystem: Butanoate metabolism

1. cellobiose transport via PEPPyr PTS
   cellobiose [extracellular space] + Phosphoenolpyruvate [cytosol] → 6-Phospho-beta-D-glucosyl-(1,4)-D-glucose [cytosol] + Pyruvate [cytosol]
   Genes: A4V09_RS10225 and unknown gene
Subsystem: Transport, Inner Membrane

1. Choline sulfate sulfohydrolase, EC 3.1.6.6
   Choline sulfate + Water → Choline + sulfate + proton  (cytosol)
   Genes: A4V09_RS12425
Subsystem: Alternate Carbon and Nitrogen source, Amines and Polyamines Metabolism

1. Coenzyme B:coenzyme M:methanophenazine oxidoreductase, EC 1.8.98.1
   CoM-S-S-CoB + Dihydromethanophenazine ⇌ Coenzyme B + Coenzyme M + Methanophenazine  (cytosol)
   Genes: A4V09_RS16960 or A4V09_RS16955 or A4V09_RS16950
Subsystem: Methane metabolism

1. CODH/Acetyl-CoA synthase (Wood-Ljundahl), EC 2.3.1.169
   Reduced ferredoxin + Methylcorrinoid iron sulfur protein + Carbon dioxide + Coenzyme A → Corrinoid Iron sulfur protein + Oxidized ferredoxin + Acetyl-CoA + Water + proton  (cytosol)
2. Methyltetrahydrofolate:corrinoid/iron-sulfur protein methyltransferase (MeTr), EC 2.1.1.258
   5-Methyltetrahydrofolate + Corrinoid Iron sulfur protein ⇌ Methylcorrinoid iron sulfur protein + 5,6,7,8-Tetrahydrofolate  (cytosol)
Subsystem: Wood Ljungadhl Pathway

1. DCMP Deaminase, EC 3.5.4.12
   dCMP + Water + proton ⇌ dUMP + Ammonium  (cytosol)
   Genes: A4V09_RS13560
2. uridine kinase (ITP:Uridine), EC 2.7.1.48
   ITP(3-) + Uridine → proton + IDP(3-) + UMP  (cytosol)
   Genes: A4V09_RS04925
Subsystem: Pyrimidine metabolism

1. 1,4-dihydroxy-2-naphthoate polyprenyltransferase, EC 2.5.1.74
   2-Demethylmenaquinone 7 + Carbon dioxide + Nicotinamide adenine dinucleotide - reduced + Diphosphate → all-trans-Heptaprenyl diphosphate + 1,4-Dihydroxy-2-naphthoate + Nicotinamide adenine dinucleotide  (cytosol)
Subsystem: Coenzymes and prosthetic groups

1. dihydropteroate synthase, EC 2.5.1.15
   2-Amino-4-hydroxy-6-hydroxymethyl-7,8-dihydropteridine + 4-Aminobenzoate → Dihydropteroate + Water  (cytosol)
   Genes: A4V09_RS14965
Subsystem: Folate biosynthesis

1. D-2,3-Diketo 4-deoxy-epi-inositol dehydratase, EC 3.7.1
   D-2,3-Diketo 4-deoxy-epi-inositol + Water → 2-deoxy-5-keto-D-gluconic acid + proton  (cytosol)
   Genes: A4V09_RS23685
2. methylmalonate-semialdehyde dehydrogenase (malonic semialdehyde), EC 1.2.1.27
   Coenzyme A + 3-oxopropanoate + Nicotinamide adenine dinucleotide → Acetyl-CoA + Carbon dioxide + Nicotinamide adenine dinucleotide - reduced  (cytosol)
   Genes: A4V09_RS12265
Subsystem: Inositol Metabolism

1. 2 dehydropantoate 2 reductase, EC 1.1.1.169
   2-Dehydropantoate + proton + Nicotinamide adenine dinucleotide phosphate - reduced ⇌ (R)-Pantoate + Nicotinamide adenine dinucleotide phosphate  (cytosol)
   Genes: A4V09_RS08645 or A4V09_RS04960
2. Phosphopantetheine Adenylyltransferase (Ec 2.7.7.3)
   ATP + proton + Pantetheine 4-phosphate → Dephospho-CoA + Diphosphate  (cytosol)
   Genes: A4V09_RS06165
Subsystem: COA SYNTHESIS

1. Fatty-Acid- Coenzyme A Ligase (Hexadecenoate)
   Hexadecenoate (n-C16:1) + ATP + Coenzyme A ⇌ Hexadecenoyl-CoA (n-C16:1CoA) + AMP + Diphosphate  (cytosol)
   Genes: A4V09_RS07250 or A4V09_RS13960
Subsystem: Fatty acid activation

1. Farnesyltranstransferase, EC 2.5.1.29
   Farnesyl diphosphate + Isopentenyl diphosphate → 2-trans,6-trans,10-trans-geranylgeranyl diphosphate(3-) + Diphosphate  (cytosol)
   Genes: A4V09_RS06060
Subsystem: Cholesterol metabolism

1. Farnesyltranstransferase (Trans, Trans, Cis-Geranylgeranyl Diphosphate-Generating), EC 2.5.1.-
   Farnesyl diphosphate + Isopentenyl diphosphate → trans,trans,cis-Geranylgeranyl diphosphate + Diphosphate  (cytosol)
   Genes: A4V09_RS04755
Subsystem: N-Glycan biosynthesis

1. glycerol-3-phosphate cytidylyltransferase, EC 2.7.7.39
   CTP + Glycerol 3-phosphate + proton → CDPglycerol + Diphosphate  (cytosol)
   Genes: A4V09_RS02530
2. trans-hexaprenyltranstransferase, EC 2.5.1.30
   all-trans-Hexaprenyl diphosphate + Isopentenyl diphosphate → all-trans-Heptaprenyl diphosphate + Diphosphate  (cytosol)
   Genes: A4V09_RS06060 and unknown gene
Subsystem: Teichoic acid biosynthesis

1. phosphoribosylglycinamide synthetase, EC 6.3.4.13
   ATP + Glycine + 5-Phospho-beta-D-ribosylamine → ADP + N1-(5-Phospho-D-ribosyl)glycinamide + proton + hydrogenphosphate  (cytosol)
   Genes: A4V09_RS11135
2. phosphoribosylglycinamide formyltransferase, irreversible, EC 2.1.2.2
   N1-(5-Phospho-D-ribosyl)glycinamide + 10-Formyltetrahydrofolate → N2-Formyl-N1-(5-phospho-D-ribosyl)glycinamide + proton + 5,6,7,8-Tetrahydrofolate  (cytosol)
   Genes: A4V09_RS11140
Subsystem: Purine synthesis

1. Gamma-glutamyltransferase, EC 2.3.2.2
   L-cysteinylglycine + L-glutamate → Reduced glutathione + Water  (cytosol)
Subsystem: Glutathione metabolism

1. Glucosyltransferase IV, reversible, EC 2.4.1.-
   Sucrose + hydrogenphosphate ⇌ D-Fructose + D-Glucose 1-phosphate  (cytosol)
   Genes: A4V09_RS19935
2. dTDP-4-dehydrorhamnose reductase, reversible, EC 1.1.1.133
   dTDP-4-dehydro-6-deoxy-L-mannose(2-) + proton + Nicotinamide adenine dinucleotide phosphate - reduced ⇌ dTDP-L-rhamnose + Nicotinamide adenine dinucleotide phosphate  (cytosol)
   Genes: A4V09_RS05415
Subsystem: Lipopolysaccharide biosynthesis

1. glutamine synthetase (uaagmda), EC 6.3.1.2
   Undecaprenyl-diphospho-N-acetylmuramoyl-(N-acetylglucosamine)-L-ala-D-glu-meso-2,6-diaminopimeloyl-D-ala-D-ala + ATP + Ammonium → Undecaprenyl-diphospho-N-acetylmuramoyl-(N-acetylglucosamine)-L-alanyl-D-glutaminyl-meso-2,6-diaminopimeloyl-D-alanyl-D-alanine + ADP + proton + hydrogenphosphate  (cytosol)
   Genes: A4V09_RS20445 or A4V09_RS21910
Subsystem: Peptidoglycan biosynthesis

1. Hydrolysis of Glycylphenylalanine, EC 3.4.11.2
   Glycylphenylalanine + Water ⇌ L-phenylalanine + Glycine  (cytosol)
   Genes: A4V09_RS13335 or A4V09_RS15710 or A4V09_RS15980 or A4V09_RS24045 or A4V09_RS06185
Subsystem: Alternate Carbon and Nitrogen source, Dipeptide Metabolism

1. Guanosine ribohydrolase, EC 3.2.2.1
   Guanosine + Water → Guanine + D-ribose  (cytosol)
   Genes: A4V09_RS09960 or A4V09_RS09965 or A4V09_RS16890
Subsystem: Purine metabolism

1. Histidinol-phosphate aminotransferase (EC 2.6.1.9)
   2-Oxoglutarate + L-Histidinol phosphate ⇌ 3-(Imidazol-4-yl)-2-oxopropyl phosphate + L-glutamate  (cytosol)
   Genes: A4V09_RS21380 and unknown gene
Subsystem: Amino acids and related molecules

1. inositol 2 dehydrogenase, EC 1.1.1.18
   myo-inositol + Nicotinamide adenine dinucleotide → 2-Inosose + proton + Nicotinamide adenine dinucleotide - reduced  (cytosol)
   Genes: A4V09_RS21445 or A4V09_RS01960 or A4V09_RS23715 or A4V09_RS15510 or A4V09_RS02110 or A4V09_RS15490 or A4V09_RS01425
2. Pyruvate,phosphate dikinase., EC 2.7.9.1
   ATP + hydrogenphosphate + Pyruvate → AMP + proton + Phosphoenolpyruvate + Diphosphate  (cytosol)
   Genes: A4V09_RS03310
Subsystem: Central Metabolism

1. L-arogenate:2-oxoglutarate aminotransferase, EC 2.6.1.57
   L-Arogenate + Oxaloacetate ⇌ Prephenate + L-aspartate  (cytosol)
   Genes: A4V09_RS23440
Subsystem: Phenylalanine metabolism

1. Malic Enzyme (NADP), EC 1.1.1.40
   L-malate + Nicotinamide adenine dinucleotide phosphate → Carbon dioxide + Nicotinamide adenine dinucleotide phosphate - reduced + Pyruvate  (cytosol)
   Genes: A4V09_RS11925 or A4V09_RS15830 or A4V09_RS21770
2. Inorganic Diphosphatase, EC 3.6.1.1
   Water + Diphosphate → proton + 2 hydrogenphosphate  (cytosol)
   Genes: A4V09_RS20620
Subsystem: Anaplerotic Reactions

1. NADH dehydrogenase (ubiquinone-8 & 3.5 protons), EC 1.6.5.3
   4.5 proton [cytosol] + Nicotinamide adenine dinucleotide - reduced [cytosol] + Ubiquinone-8 [cytosol] → 3.5 proton [extracellular space] + Nicotinamide adenine dinucleotide [cytosol] + Ubiquinol-8 [cytosol]
   Genes: A4V09_RS02595 or A4V09_RS15315
Subsystem: Oxidoreduction of electron transfer metabolites

1. NAD kinase (dTTP), EC 2.7.1.23
   dTTP + Nicotinamide adenine dinucleotide → dTDP + proton + Nicotinamide adenine dinucleotide phosphate  (cytosol)
   Genes: A4V09_RS03835
Subsystem: Nucleotides and nucleic acids

1. NAPRTase, EC 2.4.2.11
   Nicotinate + proton + 5-Phospho-alpha-D-ribose 1-diphosphate → Nicotinate D-ribonucleotide + Diphosphate  (cytosol)
   Genes: A4V09_RS19540
Subsystem: Nicotinate and nicotinamide metabolism

1. Spore photoproduct lyase (EC 4.1.99.-)
   2-Methylnaphthalene + Fumarate → Naphthyl-2-methyl-succinic acid  (cytosol)
   Genes: A4V09_RS09610
Subsystem: Naphthalene degradation

1. 5-Nucleotidase (dTMP), EC 3.1.3.35, 3.1.3.5, 3.1.3.89
   NMN + Water → N-Ribosylnicotinamide + hydrogenphosphate  (cytosol)
   Genes: A4V09_RS22850
Subsystem: Vitamin B2 metabolism

1. Nitrite reductase (NADP), EC 1.7.1.4
   5 proton + 3 Nicotinamide adenine dinucleotide phosphate - reduced + Nitrite → 2 Water + 3 Nicotinamide adenine dinucleotide phosphate + Ammonium  (cytosol)
   Genes: A4V09_RS05905 or A4V09_RS05910
Subsystem: Nitrogen metabolism

1. 2-oxoisovalerate dehydrogenase (acylating; 4-methyl-2-oxopentaoate), EC 1.2.1.25
   4-methyl-2-oxopentanoate + Coenzyme A + Nicotinamide adenine dinucleotide ⇌ Carbon dioxide + Isovaleryl-CoA + Nicotinamide adenine dinucleotide - reduced  (cytosol)
2. 2-oxoisovalerate dehydrogenase (acylating; 3-methyl-2-oxopentanoate), EC 1.2.1.25
   3-methyl-2-oxopentanoate + Coenzyme A + Nicotinamide adenine dinucleotide → 2-methylbutanoyl-CoA(4-) + Carbon dioxide + Nicotinamide adenine dinucleotide - reduced  (cytosol)
Subsystem: Valine, leucine and isoleucine degradation

1. Orotidine-5-phosphate pyrophosphate phosphoribosyltransferase, EC 2.4.2.10
   Orotate + 5-Phospho-alpha-D-ribose 1-diphosphate → Orotidine 5-phosphate + Diphosphate  (cytosol)
   Genes: A4V09_RS11175
Subsystem: Pyrimidine synthesis

1. phosphonoacetaldehyde hydrolase, EC 3.11.1.1
   Water + Phosphonoacetaldehyde → Acetaldehyde + hydrogenphosphate  (cytosol)
   Genes: A4V09_RS20575
Subsystem: aminophosphonate metabolism

1. precorrin-8X methylmutase, EC 5.4.1.2
   Precorrin 8 + proton → Hydrogenobyrinate  (cytosol)
   Genes: A4V09_RS05690
Subsystem: Cofactor biosynthesis: Vitamin B12

1. Phosphopantothenate-Cysteine Ligase, EC 6.3.2.-, 6.3.2.5
   D-4-Phosphopantothenate + ATP + L-cysteine → N-((R)-4-Phosphopantothenoyl)-L-cysteine + AMP + proton + Diphosphate  (cytosol)
Subsystem: CoA Biosynthesis

1. raffinose hydrolyzing enzyme, EC 3.2.1.26
   Water + Raffinose → D-Fructose + Melibiose  (cytosol)
   Genes: A4V09_RS22745 or A4V09_RS03235 or A4V09_RS02040
Subsystem: Raffinose Metabolism

1. Isochorismate pyruvate-lyase (salicylate-forming), EC 4.1.99.-
   Isochorismate → Salicylic acid, o-Hydroxybenzoic acid + Pyruvate  (cytosol)
   Genes: A4V09_RS09610
Subsystem: Biosynthesis of siderophore group nonribosomal peptides

1. D sorbitol transport via PEPPyr PTS
   Phosphoenolpyruvate [cytosol] + D-glucitol [extracellular space] → D-Sorbitol 6-phosphate [cytosol] + Pyruvate [cytosol]
   Genes: unknown genes and A4V09_RS21485
Subsystem: PEP-dependent transporter

1. Selenophosphate Synthase, EC 2.7.9.3
   Selenide + ATP + Water → Selenophosphate + AMP + hydrogenphosphate  (cytosol)
   Genes: A4V09_RS13240
Subsystem: Selenoamino acid metabolism

1. Superoxide Dismutase, EC 1.15.1.1
   2 superoxide + 2 proton → Hydrogen peroxide + O2  (cytosol)
   Genes: A4V09_RS03410
Subsystem: ROS Detoxification

1. teichuronic acid n=45 unlinked GalNAc-GlcA repeated
   45 UDP-D-glucuronate + 45 UDP-N-acetyl-D-galactosamine(2-) ⇌ teichuronic acid (GlcA + GalNac, 45 repeating unit) + 45 proton + 45 UDP + 45 UMP  (cytosol)
   Genes: unknown gene and A4V09_RS02525 and unknown genes
Subsystem: Cell wall

1. hydrogen peroxide reductase (thioredoxin), EC 1.11.1.7
   Hydrogen peroxide + Reduced thioredoxin → 2 Water + Oxidized thioredoxin  (cytosol)
   Genes: A4V09_RS10520 or A4V09_RS08985
Subsystem: Cofactor and Prosthetic Group Metabolism

1. Thioredoxin reductase (EC 1.8.1.9)
   proton + Nicotinamide adenine dinucleotide phosphate - reduced + Oxidized thioredoxin ⇌ Nicotinamide adenine dinucleotide phosphate + Reduced thioredoxin  (cytosol)
   Genes: A4V09_RS21525 or A4V09_RS10515 or A4V09_RS08980
Subsystem: Sulfur metabolism

1. (1S,2R)-1-C-(indol-3-yl)glycerol 3-phosphate, EC 4.2.1.20
   C-(3-Indolyl)-glycerol 3-phosphate ⇌ Glyceraldehyde 3-phosphate + Indole  (cytosol)
   Genes: A4V09_RS05955 and A4V09_RS05950
Subsystem: Tryptophan metabolism

1. Isocitrate:NADP+ Oxidoreductase (Decarboxylating) Ec:1.1.1.42
   Isocitrate + Nicotinamide adenine dinucleotide phosphate ⇌ oxalatosuccinate(3-) + proton + Nicotinamide adenine dinucleotide phosphate - reduced  (cytosol)
   Genes: A4V09_RS07900
2. Oxalosuccinate:NADP+ Oxidoreductase (Decarboxylating) Ec:1.1.1.42
   oxalatosuccinate(3-) + proton → 2-Oxoglutarate + Carbon dioxide  (cytosol)
   Genes: A4V09_RS07900
Subsystem: Citrate cycle (TCA cycle)